# Mycolic acid biosynthesis - Staphylococcus aureus subsp. aureus 55/2053
KEGG pathway saua00074
Organism: Staphylococcus aureus subsp. aureus 55/2053 (Prokaryotes > Bacteria > Bacilli > Staphylococcus)
Derived from the reference map by orthology, which does not show that the pathway is active here.
Class: Metabolism > Lipid metabolism

Mycolic acids are alpha-alkyl, beta-hydroxy long-chain fatty acids, which are essential components of the cell walls of mycobacteria and related bacteria such as Nocardia and Rhodococcus. The structures of mycolic acids are composed of a meromycolic chain and an alpha-branch. Functional groups and carbon chain lengths vary depending on the genus, species and strain levels of bacteria. Corynebacteria also synthesize mycolic acids, called corynomycolic acids, which are shorter and less modified than mycobacterial mycolic acids. In mycobacteria, the biosynthetic pathway starts with de novo synthesis and elongation of fatty acids by FAS I and FAS II, respectively. FAS II products undergo further elongation, desaturation and modification to produce meromycolic acids, while carboxylation of very-long-chain acyl-CoA further elongated by FAS I yields carboxyacyl-CoA (alpha-branch). Mycolic beta-ketoester formed by condensation of the activated meromycolic chain and the carboxylated acyl chain, upon reduction, leads to the mature mycolate, TMM (trehalose monomycolate). Mycolyltransferase (Ag85) then catalyzes the transfer of a mycolate from TMM to the cell wall arabinogalactan and to other TMMs to form mAGP and TDM (trehalose dimycolate), respectively.

Reactions:
- Malonyl-CoA + Acyl-carrier protein => Malonyl-[acyl-carrier protein]. Malonyl-CoA + Acyl-carrier protein <=> CoA + Malonyl-[acyl-carrier protein] (R01626, EC 2.3.1.39). Catalysed by [acyl-carrier-protein] S-malonyltransferase: SAAG_01827.
- Apo-[acyl-carrier protein] => Acyl-carrier protein. CoA + Apo-[acyl-carrier protein] <=> Adenosine 3',5'-bisphosphate + Acyl-carrier protein (R01625, EC 2.7.8.7). Catalysed by holo-[acyl-carrier protein] synthase: SAAG_02283.

Other genes on the map:
- SAAG_01830: acyl carrier protein [K02078]
